Chloroalkane and chloroalkene degradation in Acidaminococcus fermentans (metagenomic species pangenome msp_0696)
Subsystem of Gut microbiome atlas model msp_0696, a genome-scale metabolic model of Acidaminococcus fermentans (metagenomic species pangenome msp_0696). It holds 5 reactions.
The model file names no subsystems; reactions are grouped by the subsystem or pathway that their identifiers have in BiGG, VMH, KEGG or MetaCyc, so a group may be only a fragment of its pathway.

reaction | equation | compartment | EC | gene rule | PMID
Chloroacetaldehyde:NAD+ oxidoreductase | H2O + NAD + 2-Chloroethanal -> NADH + 2 H+ + Chloroacetic acid | cytosol | 1.2.1.3 | - | -
trans-3-Chloro-2-propene-1-ol:NAD+ oxidoreductase | NAD + trans-3-Chloro-2-propene-1-ol <-> NADH + H+ + 3-Chloroallyl aldehyde | cytosol | 1.1.1.1 | - | -
rxn03552 | H2O + 3-Chloroallyl aldehyde -> 3 H+ + trans-3-Chloroacrylic acid | cytosol | 1.2.1.3 | - | -
cis-3-Chloro-2-propene-1-ol:NAD+ oxidoreductase | NAD + cis-3-Chloro-2-propene-1-ol <-> NADH + H+ + cis-3-Chloroallyl aldehyde | cytosol | 1.1.1.1 | - | -
rxn06890 | H2O + cis-3-Chloroallyl aldehyde -> 3 H+ + cis-3-Chloroacrylic acid | cytosol | 1.2.1.3 | - | -